One subsystem of AGORA2 Escherichia coli 5412, a genome-scale metabolic model of Escherichia coli 5412, version 2.01: 4 reactions and 8 genes.

1. geranyl-diphosphate diphosphate-lyase [(3R)-linalool-forming]
   Geranyl diphosphate + H2O <-> (3R)-Linalool + Diphosphate  (cytosol)
   Genes: WP_000424181.1 or EC5412_RS19490

2. geranial:NAD+ oxidoreductase
   H2O + NAD+ + trans-Citral <-> Geranic acid + 2 H+ + NADH  (cytosol)
   Genes: EC5412_RS05445 or WP_000799956.1

3. 3-hydroxy-5-methylhex-4-enoyl-CoA:NAD+ oxidoreductase
   3-Hydroxy-5-methylhex-4-enoyl-CoA + NAD+ <-> 5-Methyl-3-oxo-4-hexenoyl-CoA + H+ + NADH  (cytosol)
   Genes: EC5412_RS10565 or EC5412_RS03095

4. 3-hydroxy-3-(4-methylpent-3-en-1-yl)glutaryl-CoA acetate-lyase
   3-Hydroxy-3-(4-methylpent-3-en-1-yl)glutaryl-CoA <-> 7-Methyl-3-oxo-6-octenoyl-CoA + Acetate  (cytosol)
   Genes: WP_000224714.1 or EC5412_RS06335

Subsystem: Geraniol degradation